Lactobacillus aviarius strain UMNLAv9 (Tjmoutinho/Lactobacillus): Atrazine degradation
Organism: Ligilactobacillus aviarius
4 reactions and 3 genes.
The model file names no subsystems; reactions are grouped by the subsystem or pathway that their identifiers have in BiGG, VMH, KEGG or MetaCyc, so a group may be only a fragment of its pathway.

reaction | equation | compartment | EC | gene rule | PMID
rxn04779_c: rxn04779 | H2O + H+ + Cyromazine <=> NH3 + N-Cyclopropylammeline | cytosol | 3.5.4.- | 1606__SBML_DOT3SBML_DOT__peg_._921 | -
rxn04780_c: rxn04780 | H2O + H+ + N-Cyclopropylammeline <=> NH3 + N-Cyclopropylammelide | cytosol | 3.5.4.- | 1606__SBML_DOT3SBML_DOT__peg_._921 | -
rxn04781_c: rxn04781 | H2O + H+ + N-Cyclopropylammelide <=> Cyanuric acid + Cyclopropylamine | cytosol | 3.5.4.- | 1606__SBML_DOT3SBML_DOT__peg_._921 | -
rxn03849_c: biuret amidohydrolase | H2O + Biuret <=> NH3 + Allophanate | cytosol | 3.5.1.84 | 1606__SBML_DOT3SBML_DOT__peg_._911 or 1606__SBML_DOT3SBML_DOT__peg_._954 | -